Pathway: Metabolic pathways - Paenibacillus stellifer (part 5 of 7)
KEGG pathway pste01100
Organism: Paenibacillus stellifer (Prokaryotes > Bacteria > Bacilli > Paenibacillus)
Projected from a reference pathway through KEGG orthologs, so not all of it need apply to this organism.
Only part of this genome's gene assignments is listed here.

## Further reactions
* 3-Oxopropanoate <=> Acetyl-CoA. 3-Oxopropanoate + CoA + NADP+ <=> Acetyl-CoA + CO2 + NADPH + H+ (R00706, EC 1.2.1.18). Catalysed by malonate-semialdehyde dehydrogenase (acetylating) / methylmalonate-semialdehyde dehydrogenase: PSTEL_25735.
* O-Phospho-L-homoserine <=> L-Threonine. O-Phospho-L-homoserine + H2O <=> L-Threonine + Orthophosphate (R01466, EC 4.2.3.1). Catalysed by threonine synthase: PSTEL_03795.
* Reduced FMN <=> FMN. Reduced FMN + NAD+ <=> FMN + NADH + H+ (R05705, EC 1.5.1.39). Catalysed by FMN reductase [NAD(P)H]: PSTEL_10490.
* L-Xylulose 5-phosphate <=> L-Ribulose 5-phosphate. L-Ribulose 5-phosphate <=> L-Xylulose 5-phosphate (R03244, EC 5.1.3.22). Catalysed by L-ribulose-5-phosphate 3-epimerase: PSTEL_19165.
* L-Ribulose 5-phosphate <=> D-Xylulose 5-phosphate (R05850, EC 5.1.3.4). Catalysed by L-ribulose-5-phosphate 4-epimerase: araD (PSTEL_26500).
* (Z)-3-Ureidoacrylate peracid <=> (Z)-3-Peroxyaminoacrylate. (Z)-3-Ureidoacrylate peracid + H2O <=> (Z)-3-Peroxyaminoacrylate + Carbamate (R09947, EC 3.5.1.110). Catalysed by ureidoacrylate peracid hydrolase: PSTEL_19995.
* L-Serine <=> Pyruvate. L-Serine <=> Pyruvate + Ammonia (R00220, EC 4.3.1.17, 4.3.1.19). Catalysed by L-serine dehydratase: PSTEL_02505; threonine dehydratase: PSTEL_04005.
* 3-Aminopropanal <=> beta-Alanine. 3-Aminopropanal + NAD+ + H2O <=> beta-Alanine + NADH + H+ (R00904, EC 1.2.1.3). Catalysed by aldehyde dehydrogenase (NAD+): PSTEL_05215.
* Decaprenol phosphate + UDP-N-acetyl-D-glucosamine <=> GlcNAc-pyrophosphoryldecaprenol. UDP-N-acetyl-D-glucosamine + Decaprenol phosphate <=> UMP + GlcNAc-pyrophosphoryldecaprenol (R12075, EC 2.7.8.35). Catalysed by UDP-GlcNAc:undecaprenyl-phosphate/decaprenyl-phosphate GlcNAc-1-phosphate transferase: PSTEL_25120.
* S-Adenosyl-L-homocysteine <=> L-Homocysteine. S-Adenosyl-L-homocysteine + H2O <=> Adenosine + L-Homocysteine (R00192, EC 3.13.2.1). Catalysed by adenosylhomocysteinase: PSTEL_19520.
* 1D-myo-Inositol 3-phosphate <=> myo-Inositol. 1D-myo-Inositol 3-phosphate + H2O <=> myo-Inositol + Orthophosphate (R01187, EC 3.1.3.25). Catalysed by myo-inositol-1(or 4)-monophosphatase: PSTEL_03440.
* N4-Acetylaminobutanal <=> 4-Acetamidobutanoate. N4-Acetylaminobutanal + NAD+ + H2O <=> 4-Acetamidobutanoate + NADH + H+ (R05050, EC 1.2.1.3). Catalysed by aldehyde dehydrogenase (NAD+): PSTEL_05215.
* Serotonin <=> N-Acetylserotonin. Acetyl-CoA + Serotonin <=> CoA + N-Acetylserotonin (R02911, EC 2.3.1.87). Catalysed by aralkylamine N-acetyltransferase: PSTEL_08850.
* 1-Acyl-sn-glycerol 3-phosphate <=> Phosphatidate. Phosphatidate + CoA <=> 1-Acyl-sn-glycerol 3-phosphate + Acyl-CoA (R02241, EC 2.3.1.51). Catalysed by 1-acyl-sn-glycerol-3-phosphate acyltransferase: PSTEL_17600.
* 2,5-Dioxopentanoate <=> 2-Oxoglutarate. 2,5-Dioxopentanoate + NADP+ + H2O <=> 2-Oxoglutarate + NADPH + H+ (R00264, EC 1.2.1.3). Catalysed by aldehyde dehydrogenase (NAD+): PSTEL_05215.
* (S)-1-Pyrroline-5-carboxylate <=> L-Proline. L-Proline + NAD+ <=> (S)-1-Pyrroline-5-carboxylate + NADH + H+ (R01248, EC 1.5.1.2). Catalysed by pyrroline-5-carboxylate reductase: PSTEL_09160, PSTEL_17275.
* L-Arogenate <=> L-Phenylalanine. L-Arogenate <=> L-Phenylalanine + H2O + CO2 (R00691, EC 4.2.1.51). Catalysed by prephenate dehydratase: PSTEL_20455.
* Hexadecanoic acid <=> Palmitoyl-CoA. ATP + Hexadecanoic acid + CoA <=> AMP + Palmitoyl-CoA + Diphosphate (R01280, EC 6.2.1.3). Catalysed by long-chain-fatty-acid---CoA ligase: PSTEL_01915, PSTEL_12015.
* D-Ribose 5-phosphate <=> 5-Phospho-alpha-D-ribose 1-diphosphate. ATP + D-Ribose 5-phosphate <=> AMP + 5-Phospho-alpha-D-ribose 1-diphosphate (R01049, EC 2.7.6.1). Catalysed by ribose-phosphate pyrophosphokinase: PSTEL_00205, PSTEL_01165.
* Thiosulfate <=> Sulfate. Thiosulfate + 5 H2O + 8 Ferricytochrome c <=> 2 Sulfate + 8 Ferrocytochrome c + 10 H+ (R10151). Catalysed by S-sulfosulfanyl-L-cysteine sulfohydrolase: PSTEL_14625.
* D-Ribose 5-phosphate + D-Glyceraldehyde 3-phosphate + L-Glutamine <=> Pyridoxal phosphate. D-Ribose 5-phosphate + D-Glyceraldehyde 3-phosphate + L-Glutamine <=> Pyridoxal phosphate + L-Glutamate + 3 H2O + Orthophosphate (R10089, EC 4.3.3.6). Catalysed by pyridoxal 5'-phosphate synthase pdxS subunit: PSTEL_00770; pyridoxal 5'-phosphate synthase pdxT subunit: PSTEL_00775.
* 2-Oxoadipate <=> Glutaryl-CoA. 2-Oxoadipate + CoA + NAD+ <=> Glutaryl-CoA + CO2 + NADH + H+ (R01933, EC 1.2.1.-). Catalysed by dihydrolipoyl dehydrogenase: PSTEL_15555, PSTEL_18065; 2-oxoglutarate dehydrogenase E2 component (dihydrolipoamide succinyltransferase): PSTEL_02240.
* Malonyl-[acyl-carrier protein] + Hexadecanoyl-[acp] <=> 3-Oxostearoyl-[acp]. Hexadecanoyl-[acp] + Malonyl-[acyl-carrier protein] <=> 3-Oxostearoyl-[acp] + Acyl-carrier protein + CO2 (R07762, EC 2.3.1.179). Catalysed by 3-oxoacyl-[acyl-carrier-protein] synthase II: PSTEL_12000, PSTEL_13320, PSTEL_21330.
* 3-Oxostearoyl-[acp] <=> (3R)-3-Hydroxyoctadecanoyl-[acyl-carrier protein]. 3-Oxostearoyl-[acp] + NADPH + H+ <=> (3R)-3-Hydroxyoctadecanoyl-[acyl-carrier protein] + NADP+ (R07763, EC 1.1.1.100). Catalysed by 3-oxoacyl-[acyl-carrier protein] reductase: PSTEL_10355, PSTEL_13305, PSTEL_13785, PSTEL_16110.
* (3R)-3-Hydroxyoctadecanoyl-[acyl-carrier protein] <=> (2E)-Octadecenoyl-[acp]. (3R)-3-Hydroxyoctadecanoyl-[acyl-carrier protein] <=> (2E)-Octadecenoyl-[acp] + H2O (R07764, EC 2.3.1.-, 4.2.1.-). Catalysed by 3-hydroxyacyl-[acyl-carrier-protein] dehydratase: PSTEL_25145.
* (2E)-Octadecenoyl-[acp] <=> Octadecanoyl-[acyl-carrier protein]. (2E)-Octadecenoyl-[acp] + NADH + H+ <=> Octadecanoyl-[acyl-carrier protein] + NAD+ (R07765, EC 1.3.1.9). Catalysed by enoyl-[acyl-carrier protein] reductase I: PSTEL_03435.
* Octanoic acid <=> [Lipoyl-carrier protein E2]-N6-octanoyl-L-lysine. ATP + Octanoic acid + Lipoyl-carrier protein E2 <=> [Lipoyl-carrier protein E2]-N6-octanoyl-L-lysine + AMP + Diphosphate (R12429, EC 6.3.1.20). Catalysed by lipoate---protein ligase: PSTEL_07165.
* Retinol <=> Retinal. Retinol + NAD+ <=> Retinal + NADH + H+ (R02124, EC 1.1.1.1). Catalysed by S-(hydroxymethyl)glutathione dehydrogenase / alcohol dehydrogenase: PSTEL_02600.
* CoA <=> Acyl-carrier protein. CoA + Apo-[acyl-carrier protein] <=> Adenosine 3',5'-bisphosphate + Acyl-carrier protein (R01625, EC 2.7.8.7). Catalysed by holo-[acyl-carrier protein] synthase: PSTEL_03335.
* Acetoacetyl-CoA <=> (S)-3-Hydroxybutanoyl-CoA. (S)-3-Hydroxybutanoyl-CoA + NADP+ <=> Acetoacetyl-CoA + NADPH + H+ (R01976, EC 1.1.1.157). Catalysed by 3-hydroxybutyryl-CoA dehydrogenase: PSTEL_17295.
* Propanoyl-CoA <=> Propanoyl phosphate. Propanoyl-CoA + Orthophosphate <=> Propanoyl phosphate + CoA (R00921, EC 2.3.1.8). Catalysed by putative phosphotransacetylase: PSTEL_16030.
* Propanoyl-CoA <=> Enzyme N6-(S-propyldihydrolipoyl)lysine. Propanoyl-CoA + Enzyme N6-(dihydrolipoyl)lysine <=> CoA + Enzyme N6-(S-propyldihydrolipoyl)lysine (R10998, EC 2.3.1.168). Catalysed by 2-oxoisovalerate dehydrogenase E2 component (dihydrolipoyl transacylase): PSTEL_18050.
* Fumarate <=> L-Aspartate. L-Aspartate <=> Fumarate + Ammonia (R00490, EC 4.3.1.1). Catalysed by aspartate ammonia-lyase: PSTEL_13375.
* L-Glutamate <=> L-Glutamine. L-Glutamine + H2O <=> L-Glutamate + Ammonia (R00256, EC 3.5.1.2, 6.3.5.5). Catalysed by carbamoyl-phosphate synthase large subunit: PSTEL_19325; phosphoribosylformylglycinamidine synthase subunit PurQ / glutaminase: PSTEL_03945.
* L-Glutamate <=> D-Glutamate (R00260, EC 5.1.1.3). Catalysed by glutamate racemase: PSTEL_10860.
* 2-Oxoglutarate <=> L-Glutamate. 2 L-Glutamate + NADP+ <=> L-Glutamine + 2-Oxoglutarate + NADPH + H+ (R00114, EC 1.4.1.13). Catalysed by glutamate synthase (NADPH) large chain: PSTEL_05975; glutamate synthase (NADPH) small chain: PSTEL_02065, PSTEL_15540.
* Pyridoxine <=> Pyridoxine phosphate. ATP + Pyridoxine <=> ADP + Pyridoxine phosphate (R01909, EC 2.7.1.35). Catalysed by pyridoxine kinase: PSTEL_13625.
* Ammonia <=> Hydroxylamine. Ammonia + NAD+ + H2O <=> Hydroxylamine + NADH + H+ (R00143, EC 1.7.99.1). Catalysed by hydroxylamine reductase: PSTEL_25980.
* Acetate <=> Acetyl adenylate. ATP + Acetate <=> Diphosphate + Acetyl adenylate (R00316, EC 6.2.1.1). Catalysed by acetyl-CoA synthetase: PSTEL_05335.
* Acetyl adenylate <=> Acetyl-CoA. Acetyl adenylate + CoA <=> AMP + Acetyl-CoA (R00236, EC 6.2.1.1). Catalysed by acetyl-CoA synthetase: PSTEL_05335.
* Acetaldehyde <=> Acetate. Acetaldehyde + NAD+ + H2O <=> Acetate + NADH + H+ (R00710, EC 1.2.1.3). Catalysed by aldehyde dehydrogenase (NAD+): PSTEL_05215.
* alpha-D-Ribose 1,2-cyclic phosphate 5-phosphate <=> D-Ribose 1,5-bisphosphate. alpha-D-Ribose 1,2-cyclic phosphate 5-phosphate + H2O <=> D-Ribose 1,5-bisphosphate (R10205, EC 3.1.4.55). Catalysed by phosphoribosyl 1,2-cyclic phosphate phosphodiesterase: PSTEL_07090, PSTEL_19060.
* Pyruvate <=> Acetyl-CoA. Acetyl-CoA + Formate <=> CoA + Pyruvate (R00212, EC 2.3.1.54). Catalysed by formate C-acetyltransferase: PSTEL_18420.
* Pyruvate <=> (S)-Lactate. (S)-Lactate + NAD+ <=> Pyruvate + NADH + H+ (R00703, EC 1.1.1.27). Catalysed by L-lactate dehydrogenase: ldh (PSTEL_02395), PSTEL_15200.
* Pyruvate <=> L-Cysteine. L-Cysteine + H2O <=> Hydrogen sulfide + Pyruvate + Ammonia (R00782, EC 4.4.1.13). Catalysed by cysteine-S-conjugate beta-lyase: PSTEL_10955.
* L-Cystine <=> Thiocysteine. L-Cystine + H2O <=> Pyruvate + Ammonia + Thiocysteine (R02408, EC 4.4.1.13). Catalysed by cysteine-S-conjugate beta-lyase: PSTEL_10955.
* D-Alanine <=> D-Alanyl-D-alanine. ATP + 2 D-Alanine <=> ADP + Orthophosphate + D-Alanyl-D-alanine (R01150, EC 6.3.2.4). Catalysed by D-alanine-D-alanine ligase: ddl (PSTEL_03415), PSTEL_07175.
* Pyruvate <=> Mercaptopyruvate. Mercaptopyruvate + Thioredoxin <=> Hydrogen sulfide + Pyruvate + Thioredoxin disulfide (R03105, EC 2.8.1.2). Catalysed by thiosulfate/3-mercaptopyruvate sulfurtransferase: PSTEL_13010.
* L-Cysteine + [Enzyme]-cysteine <=> [Enzyme]-S-sulfanylcysteine. [Enzyme]-cysteine + L-Cysteine <=> [Enzyme]-S-sulfanylcysteine + L-Alanine (R07460, EC 2.8.1.7). Catalysed by cysteine desulfurase: PSTEL_19625, PSTEL_20185.
* Taurine <=> Sulfoacetaldehyde. Taurine + Pyruvate <=> Sulfoacetaldehyde + L-Alanine (R05652, EC 2.6.1.77). Catalysed by taurine-pyruvate aminotransferase: PSTEL_25730.
* Phosphoenolpyruvate <=> Pyruvate. Nucleoside triphosphate + Pyruvate <=> NDP + Phosphoenolpyruvate (R02320, EC 2.7.1.40). Catalysed by pyruvate kinase: PSTEL_10015, PSTEL_17915.
* Oxaloacetate <=> L-Aspartate. L-Aspartate + H2O + Oxygen <=> Oxaloacetate + Ammonia + Hydrogen peroxide (R00357, EC 1.4.3.16). Catalysed by L-aspartate oxidase: PSTEL_00335.
* 2-Oxoglutarate <=> Succinyl-CoA. 2-Oxoglutarate + CoA + NAD+ <=> Succinyl-CoA + CO2 + NADH + H+ (R08549, EC 1.2.1.105). Catalysed by 2-oxoglutarate dehydrogenase E1 component: PSTEL_02245; dihydrolipoyl dehydrogenase: PSTEL_15555, PSTEL_18065; 2-oxoglutarate dehydrogenase E2 component (dihydrolipoamide succinyltransferase): PSTEL_02240.
* D-Glutamate <=> D-Glutamine. D-Glutamine + H2O <=> D-Glutamate + Ammonia (R01579, EC 3.5.1.2). Catalysed by phosphoribosylformylglycinamidine synthase subunit PurQ / glutaminase: PSTEL_03945.
* 5'-Methylthioadenosine <=> 5'-S-Methyl-5'-thioinosine. 5'-Methylthioadenosine + H2O <=> 5'-S-Methyl-5'-thioinosine + Ammonia (R09660, EC 3.5.4.31). Catalysed by 5-methylthioadenosine/S-adenosylhomocysteine deaminase: PSTEL_13770, PSTEL_17315, PSTEL_21340.
* 2-Hydroxy-6-oxoocta-2,4,7-trienoate <=> 3-Vinylcatechol. 3-Vinylcatechol + Oxygen <=> 2-Hydroxy-6-oxoocta-2,4,7-trienoate (R05404, EC 1.13.11.2). Catalysed by catechol 2,3-dioxygenase: PSTEL_11800.
* (S)-3-Hydroxyisobutyrate <=> (S)-Methylmalonate semialdehyde. (S)-3-Hydroxyisobutyrate + NAD+ <=> (S)-Methylmalonate semialdehyde + NADH + H+ (R05066, EC 1.1.1.31). Catalysed by 3-hydroxyisobutyrate dehydrogenase: PSTEL_21345.
* (S)-Methylmalonate semialdehyde <=> Propanoyl-CoA. (S)-Methylmalonate semialdehyde + CoA + NAD+ <=> Propanoyl-CoA + CO2 + NADH + H+ (R00935, EC 1.2.1.27). Catalysed by malonate-semialdehyde dehydrogenase (acetylating) / methylmalonate-semialdehyde dehydrogenase: PSTEL_25735.
* (S)-Methylmalonate semialdehyde <=> Methylmalonate. (S)-Methylmalonate semialdehyde + NAD+ + H2O <=> Methylmalonate + NADH + H+ (R03869, EC 1.2.1.3). Catalysed by aldehyde dehydrogenase (NAD+): PSTEL_05215.
* 2-Methylpropanoyl-CoA <=> [Dihydrolipoyllysine-residue (2-methylpropanoyl)transferase] S-(2-methylpropanoyl)dihydrolipoyllysine. 2-Methylpropanoyl-CoA + Enzyme N6-(dihydrolipoyl)lysine <=> CoA + [Dihydrolipoyllysine-residue (2-methylpropanoyl)transferase] S-(2-methylpropanoyl)dihydrolipoyllysine (R02662, EC 2.3.1.168). Catalysed by 2-oxoisovalerate dehydrogenase E2 component (dihydrolipoyl transacylase): PSTEL_18050.
* 2-Phenylacetamide <=> Phenylacetic acid. 2-Phenylacetamide + H2O <=> Phenylacetic acid + Ammonia (R02540, EC 3.5.1.4). Catalysed by amidase: PSTEL_05445, PSTEL_07565.
* Mandelonitrile <=> Prunasin. Prunasin + H2O <=> Mandelonitrile + D-Glucose (R02558, EC 3.2.1.21). Catalysed by beta-glucosidase: PSTEL_01525, PSTEL_04645, PSTEL_12925; beta-glucosidase: PSTEL_08780.
* Prunasin <=> Amygdalin. Prunasin + D-Glucose <=> Amygdalin + H2O (R02985, EC 3.2.1.21). Catalysed by beta-glucosidase: PSTEL_01525, PSTEL_04645, PSTEL_12925; beta-glucosidase: PSTEL_08780.
* Quercetin <=> Isoquercitrin. Isoquercitrin + H2O <=> Quercetin + beta-D-Glucose (R13065, EC 3.2.1.21). Catalysed by beta-glucosidase: PSTEL_01525, PSTEL_04645, PSTEL_12925; beta-glucosidase: PSTEL_08780.
* Itaconate <=> Itaconyl-CoA. ATP + Itaconate + CoA <=> ADP + Orthophosphate + Itaconyl-CoA (R02404, EC 6.2.1.5). Catalysed by succinyl-CoA synthetase alpha subunit: PSTEL_16505; succinyl-CoA synthetase beta subunit: sucC.
* Glycerone phosphate <=> Methylglyoxal. Glycerone phosphate <=> Methylglyoxal + Orthophosphate (R01016, EC 4.2.3.3). Catalysed by methylglyoxal synthase: PSTEL_17370.
* GTP <=> Guanosine 3'-diphosphate 5'-triphosphate. ATP + GTP <=> AMP + Guanosine 3'-diphosphate 5'-triphosphate (R00429, EC 2.7.6.5). Catalysed by GTP diphosphokinase / guanosine-3',5'-bis(diphosphate) 3'-diphosphatase: PSTEL_20305; GTP pyrophosphokinase: PSTEL_02840, PSTEL_11145.
* Guanosine 3'-diphosphate 5'-triphosphate <=> Guanosine 3',5'-bis(diphosphate). Guanosine 3'-diphosphate 5'-triphosphate + H2O <=> Guanosine 3',5'-bis(diphosphate) + Orthophosphate (R03409, EC 3.6.1.11, 3.6.1.40). Catalysed by exopolyphosphatase / guanosine-5'-triphosphate,3'-diphosphate pyrophosphatase: PSTEL_15430.
* Guanosine 3',5'-bis(diphosphate) <=> GDP. Guanosine 3',5'-bis(diphosphate) + H2O <=> GDP + Diphosphate (R00336, EC 3.1.7.2). Catalysed by GTP diphosphokinase / guanosine-3',5'-bis(diphosphate) 3'-diphosphatase: PSTEL_20305.
* GDP <=> GTP. GTP + Pyruvate <=> GDP + Phosphoenolpyruvate (R00430, EC 2.7.1.40). Catalysed by pyruvate kinase: PSTEL_10015, PSTEL_17915.
* GTP <=> 3',5'-Cyclic GMP. GTP <=> 3',5'-Cyclic GMP + Diphosphate (R00434, EC 4.6.1.1). Catalysed by adenylate cyclase: PSTEL_03790.
* Guanine <=> GMP. GMP + Diphosphate <=> Guanine + 5-Phospho-alpha-D-ribose 1-diphosphate (R01229, EC 2.4.2.22, 2.4.2.8). Catalysed by hypoxanthine phosphoribosyltransferase: PSTEL_00300; xanthine phosphoribosyltransferase: PSTEL_02865, PSTEL_11185, PSTEL_26110.
* Xanthine <=> Xanthosine 5'-phosphate. Xanthosine 5'-phosphate + Diphosphate <=> Xanthine + 5-Phospho-alpha-D-ribose 1-diphosphate (R02142, EC 2.4.2.22, 2.4.2.8). Catalysed by hypoxanthine phosphoribosyltransferase: PSTEL_00300; xanthine phosphoribosyltransferase: PSTEL_02865, PSTEL_11185, PSTEL_26110.
* Xanthosine 5'-phosphate <=> Xanthosine. Xanthosine 5'-phosphate + H2O <=> Xanthosine + Orthophosphate (R02719, EC 3.1.3.5). Catalysed by 5'-nucleotidase: PSTEL_09815; 2',3'-cyclic-nucleotide 2'-phosphodiesterase / 3'-nucleotidase / 5'-nucleotidase: PSTEL_08495.
* Xanthosine <=> Xanthine. Xanthosine + Orthophosphate <=> Xanthine + alpha-D-Ribose 1-phosphate (R02297, EC 2.4.2.1). Catalysed by purine-nucleoside phosphorylase: PSTEL_17975, PSTEL_17980; purine-nucleoside phosphorylase: PSTEL_18815; purine/pyrimidine-nucleoside phosphorylase: PSTEL_07025.
* dGTP <=> dGMP. dGTP + H2O <=> dGMP + Diphosphate (R01855, EC 3.6.1.-). Catalysed by XTP/dITP diphosphohydrolase: PSTEL_20865.
* dGTP <=> Deoxyguanosine. dGTP + H2O <=> Deoxyguanosine + Triphosphate (R01856, EC 3.1.5.1). Catalysed by dGTPase: PSTEL_05925.
* Deoxyguanosine <=> dGMP. dGMP + H2O <=> Deoxyguanosine + Orthophosphate (R01968, EC 3.1.3.5). Catalysed by 5'-nucleotidase: PSTEL_09815; 2',3'-cyclic-nucleotide 2'-phosphodiesterase / 3'-nucleotidase / 5'-nucleotidase: PSTEL_08495.
* Deoxyguanosine <=> Guanine. Deoxyguanosine + Orthophosphate <=> Guanine + 2-Deoxy-D-ribose 1-phosphate (R01969, EC 2.4.2.1). Catalysed by purine-nucleoside phosphorylase: PSTEL_17975, PSTEL_17980; purine-nucleoside phosphorylase: PSTEL_18815.
* GTP <=> dGTP. GTP + Formate <=> dGTP + CO2 + H2O (R11633, EC 1.1.98.6). Catalysed by ribonucleoside-triphosphate reductase (formate): PSTEL_02565.
* Dihydrofolate <=> Folate. Dihydrofolate + NAD+ <=> Folate + NADH + H+ (R02235, EC 1.5.1.3). Catalysed by dihydrofolate reductase: PSTEL_15545.
* Folate <=> Tetrahydrofolate. Tetrahydrofolate + 2 NAD+ <=> Folate + 2 NADH + 2 H+ (R00937, EC 1.5.1.3). Catalysed by dihydrofolate reductase: PSTEL_15545.
* Tetrahydrofolate <=> 10-Formyltetrahydrofolate. 10-Formyltetrahydrofolate + H2O <=> Formate + Tetrahydrofolate (R00944, EC 3.5.1.10). Catalysed by formyltetrahydrofolate deformylase: PSTEL_06950.
* Folinic acid <=> 5,10-Methenyltetrahydrofolate. ATP + Folinic acid + H+ <=> ADP + Orthophosphate + 5,10-Methenyltetrahydrofolate (R02301, EC 6.3.3.2). Catalysed by 5-formyltetrahydrofolate cyclo-ligase: PSTEL_06085.
* Tetrahydrofolate <=> 10-Formyltetrahydrofolate. L-Methionyl-tRNA + 10-Formyltetrahydrofolate <=> Tetrahydrofolate + N-Formylmethionyl-tRNA (R03940, EC 2.1.2.9). Catalysed by methionyl-tRNA formyltransferase: PSTEL_12415.
* Tetrahydrofolate <=> 5,10-Methenyltetrahydrofolate. 5'-Phosphoribosylglycinamide + 5,10-Methenyltetrahydrofolate + H2O <=> 5'-Phosphoribosyl-N-formylglycinamide + Tetrahydrofolate (R04326, EC 2.1.2.2). Catalysed by phosphoribosylglycinamide formyltransferase 1: PSTEL_03970.
* Folate <=> Tetrahydrofolate. Tetrahydrofolate + 2 NADP+ <=> Folate + 2 NADPH + 2 H+ (R00940, EC 1.5.1.3). Catalysed by dihydrofolate reductase: PSTEL_15545.
* Dihydrofolate <=> Folate. Dihydrofolate + NADP+ <=> Folate + NADPH + H+ (R02236, EC 1.5.1.3). Catalysed by dihydrofolate reductase: PSTEL_15545.
* L-Methionine <=> Methanethiol. O-Acetyl-L-homoserine + Methanethiol <=> L-Methionine + Acetate (R00651, EC 2.5.1.49). Catalysed by O-acetylhomoserine (thiol)-lyase: PSTEL_15955, PSTEL_23330.
* Thiosulfate <=> Sulfite. Thiosulfate + Cyanide ion <=> Sulfite + Thiocyanate (R01931, EC 2.8.1.1). Catalysed by thiosulfate/3-mercaptopyruvate sulfurtransferase: PSTEL_13010.
* P1,P4-Bis(5'-adenosyl)tetraphosphate <=> ADP. P1,P4-Bis(5'-adenosyl)tetraphosphate + H2O <=> 2 ADP (R00125, EC 3.6.1.41). Catalysed by bis(5'-nucleosyl)-tetraphosphatase (symmetrical): PSTEL_08320.
* Adenosine <=> Adenine. Adenosine + Orthophosphate <=> Adenine + alpha-D-Ribose 1-phosphate (R01561, EC 2.4.2.1). Catalysed by purine-nucleoside phosphorylase: PSTEL_17975, PSTEL_17980; purine-nucleoside phosphorylase: PSTEL_18815; purine-nucleoside/S-methyl-5'-thioadenosine phosphorylase / adenosine deaminase: PSTEL_19420; purine/pyrimidine-nucleoside phosphorylase: PSTEL_07025.
* AMP <=> Adenine. AMP + Diphosphate <=> Adenine + 5-Phospho-alpha-D-ribose 1-diphosphate (R00190, EC 2.4.2.7). Catalysed by adenine phosphoribosyltransferase: PSTEL_20315.
* ATP <=> 3',5'-Cyclic AMP. ATP <=> 3',5'-Cyclic AMP + Diphosphate (R00089, EC 4.6.1.1). Catalysed by adenylate cyclase: PSTEL_03790.
* dATP <=> dADP. dATP + Pyruvate <=> dADP + Phosphoenolpyruvate (R01138, EC 2.7.1.40). Catalysed by pyruvate kinase: PSTEL_10015, PSTEL_17915.
* dADP <=> dAMP. ATP + dAMP <=> ADP + dADP (R01547, EC 2.7.4.3). Catalysed by adenylate kinase: PSTEL_24030.
* dAMP <=> Deoxyadenosine. dAMP + H2O <=> Deoxyadenosine + Orthophosphate (R02088, EC 3.1.3.5). Catalysed by 5'-nucleotidase: PSTEL_09815; 2',3'-cyclic-nucleotide 2'-phosphodiesterase / 3'-nucleotidase / 5'-nucleotidase: PSTEL_08495.
* Deoxyadenosine <=> Adenine. Deoxyadenosine + Orthophosphate <=> Adenine + 2-Deoxy-D-ribose 1-phosphate (R02557, EC 2.4.2.1). Catalysed by purine-nucleoside phosphorylase: PSTEL_17975, PSTEL_17980; purine-nucleoside phosphorylase: PSTEL_18815.
* dAMP <=> Deoxyadenosine. ATP + Deoxyadenosine <=> ADP + dAMP (R02089, EC 2.7.1.76). Catalysed by deoxyadenosine/deoxycytidine kinase: PSTEL_10655.
* ATP <=> dATP. ATP + Formate <=> dATP + CO2 + H2O (R11634, EC 1.1.98.6). Catalysed by ribonucleoside-triphosphate reductase (formate): PSTEL_02565.
* Methanesulfonic acid <=> Sulfite. Methanesulfonic acid + Reduced FMN + Oxygen <=> FMN + Sulfite + H2O + Formaldehyde (R10206, EC 1.14.14.34, 1.14.14.5). Catalysed by FMN reductase: PSTEL_02545.
* L-Methionine <=> Methanethiol. L-Methionine + H2O <=> Methanethiol + Ammonia + 2-Oxobutanoate (R00654, EC 4.4.1.11). Catalysed by methionine-gamma-lyase: PSTEL_09130.
* L-Methionine <=> L-Methionine S-oxide. L-Methionine + Thioredoxin disulfide + H2O <=> L-Methionine S-oxide + Thioredoxin (R02025, EC 1.8.4.14). Catalysed by L-methionine (R)-S-oxide reductase: PSTEL_03260.
* Cob(I)yrinate a,c diamide <=> Adenosyl cobyrinate a,c diamide. Cob(I)yrinate a,c diamide + ATP <=> Adenosyl cobyrinate a,c diamide + Triphosphate (R05220, EC 2.5.1.17). Catalysed by cob(I)alamin adenosyltransferase: PSTEL_09040.
* 1-(5'-Phosphoribosyl)-5-amino-4-imidazolecarboxamide <=> 5-Amino-4-imidazolecarboxyamide. 1-(5'-Phosphoribosyl)-5-amino-4-imidazolecarboxamide + Diphosphate <=> 5-Amino-4-imidazolecarboxyamide + 5-Phospho-alpha-D-ribose 1-diphosphate (R04378, EC 2.4.2.7). Catalysed by adenine phosphoribosyltransferase: PSTEL_20315.
* Hypoxanthine <=> Adenine. Adenine + H2O <=> Hypoxanthine + Ammonia (R01244, EC 3.5.4.2). Catalysed by adenine deaminase: PSTEL_07650, PSTEL_18725.
* Hypoxanthine <=> Deoxyinosine. Deoxyinosine + Orthophosphate <=> Hypoxanthine + 2-Deoxy-D-ribose 1-phosphate (R02748, EC 2.4.2.1). Catalysed by purine-nucleoside phosphorylase: PSTEL_17975, PSTEL_17980; purine-nucleoside phosphorylase: PSTEL_18815.
* IMP <=> Hypoxanthine. IMP + Diphosphate <=> Hypoxanthine + 5-Phospho-alpha-D-ribose 1-diphosphate (R01132, EC 2.4.2.8). Catalysed by hypoxanthine phosphoribosyltransferase: PSTEL_00300.
* Dimethylallyl diphosphate <=> tRNA containing 6-isopentenyladenosine. Dimethylallyl diphosphate + tRNA adenine <=> Diphosphate + tRNA containing 6-isopentenyladenosine (R01122, EC 2.5.1.75). Catalysed by tRNA dimethylallyltransferase: PSTEL_15770.
* 3-Methyl-2-oxobutanoic acid <=> L-Valine. L-Valine + H2O + NAD+ <=> 3-Methyl-2-oxobutanoic acid + Ammonia + NADH + H+ (R01434, EC 1.4.1.9). Catalysed by leucine dehydrogenase: PSTEL_05685.
* 3-Methyl-2-oxobutanoic acid <=> [Dihydrolipoyllysine-residue (2-methylpropanoyl)transferase] S-(2-methylpropanoyl)dihydrolipoyllysine. 3-Methyl-2-oxobutanoic acid + Enzyme N6-(lipoyl)lysine <=> [Dihydrolipoyllysine-residue (2-methylpropanoyl)transferase] S-(2-methylpropanoyl)dihydrolipoyllysine + CO2 (R01701, EC 1.2.4.4). Catalysed by 2-oxoisovalerate dehydrogenase E1 component subunit alpha: PSTEL_18060; 2-oxoisovalerate dehydrogenase E1 component subunit beta: PSTEL_18055.
* 2-Oxobutanoate <=> Propanoyl-CoA. 2 Oxidized ferredoxin + 2-Oxobutanoate + CoA <=> 2 Reduced ferredoxin + Propanoyl-CoA + CO2 + 2 H+ (R01199, EC 1.2.7.1). Catalysed by pyruvate ferredoxin oxidoreductase alpha subunit: PSTEL_15965; pyruvate ferredoxin oxidoreductase gamma subunit: PSTEL_15970.
* 2-Oxobutanoate <=> Propanoyl-CoA. 2-Oxobutanoate + CoA <=> Propanoyl-CoA + Formate (R06987, EC 2.3.1.54). Catalysed by formate C-acetyltransferase: PSTEL_18420.
* 2-Oxobutanoate <=> 2-(alpha-Hydroxypropyl)thiamine diphosphate. 2-Oxobutanoate + Thiamin diphosphate <=> 2-(alpha-Hydroxypropyl)thiamine diphosphate + CO2 (R10996, EC 1.2.4.4). Catalysed by 2-oxoisovalerate dehydrogenase E1 component subunit alpha: PSTEL_18060; 2-oxoisovalerate dehydrogenase E1 component subunit beta: PSTEL_18055.
* 2-(alpha-Hydroxypropyl)thiamine diphosphate <=> Enzyme N6-(S-propyldihydrolipoyl)lysine. 2-(alpha-Hydroxypropyl)thiamine diphosphate + Enzyme N6-(lipoyl)lysine <=> Enzyme N6-(S-propyldihydrolipoyl)lysine + Thiamin diphosphate (R10997, EC 1.2.4.4). Catalysed by 2-oxoisovalerate dehydrogenase E1 component subunit alpha: PSTEL_18060; 2-oxoisovalerate dehydrogenase E1 component subunit beta: PSTEL_18055.
* (S)-3-Methyl-2-oxopentanoic acid <=> L-Isoleucine. L-Isoleucine + NAD+ + H2O <=> (S)-3-Methyl-2-oxopentanoic acid + Ammonia + NADH + H+ (R02196, EC 1.4.1.9). Catalysed by leucine dehydrogenase: PSTEL_05685.
* (S)-3-Methyl-2-oxopentanoic acid <=> [Dihydrolipoyllysine-residue (2-methylpropanoyl)transferase] S-(2-methylbutanoyl)dihydrolipoyllysine. (S)-3-Methyl-2-oxopentanoic acid + Enzyme N6-(lipoyl)lysine <=> [Dihydrolipoyllysine-residue (2-methylpropanoyl)transferase] S-(2-methylbutanoyl)dihydrolipoyllysine + CO2 (R04225, EC 1.2.4.4). Catalysed by 2-oxoisovalerate dehydrogenase E1 component subunit alpha: PSTEL_18060; 2-oxoisovalerate dehydrogenase E1 component subunit beta: PSTEL_18055.
* (S)-2-Methylbutanoyl-CoA <=> [Dihydrolipoyllysine-residue (2-methylpropanoyl)transferase] S-(2-methylbutanoyl)dihydrolipoyllysine. (S)-2-Methylbutanoyl-CoA + Enzyme N6-(dihydrolipoyl)lysine <=> CoA + [Dihydrolipoyllysine-residue (2-methylpropanoyl)transferase] S-(2-methylbutanoyl)dihydrolipoyllysine (R03174, EC 2.3.1.168). Catalysed by 2-oxoisovalerate dehydrogenase E2 component (dihydrolipoyl transacylase): PSTEL_18050.
* alpha-D-Glucose <=> D-Fructose (R00878, EC 5.3.1.5). Catalysed by xylose isomerase: PSTEL_23260.
* D-Fructose <=> D-Fructose 6-phosphate. ATP + D-Fructose <=> ADP + D-Fructose 6-phosphate (R00760, EC 2.7.1.4). Catalysed by fructokinase: PSTEL_07800, PSTEL_09060.
* D-Fructose 1-phosphate <=> Glycerone phosphate. D-Fructose 1-phosphate <=> Glycerone phosphate + D-Glyceraldehyde (R02568, EC 4.1.2.13). Catalysed by fructose-bisphosphate aldolase, class I: PSTEL_10220; fructose-bisphosphate aldolase, class II: PSTEL_00970.
* D-Fructose 1-phosphate <=> D-Fructose 1,6-bisphosphate. ATP + D-Fructose 1-phosphate <=> ADP + D-Fructose 1,6-bisphosphate (R13203, EC 2.7.1.56). Catalysed by 1-phosphofructokinase: PSTEL_06640.
* D-Fructose <=> D-Fructose 1-phosphate. Protein N(pi)-phospho-L-histidine + D-Fructose <=> Protein histidine + D-Fructose 1-phosphate (R03232, EC 2.7.1.202). Catalysed by fructose PTS system EIIBC or EIIC component: PSTEL_06645.
* alpha-D-Glucose <=> beta-D-Glucose (R01602, EC 5.1.3.3). Catalysed by aldose 1-epimerase: PSTEL_12525, PSTEL_22475.
* beta-D-Glucose <=> beta-D-Glucose 6-phosphate. ATP + beta-D-Glucose <=> ADP + beta-D-Glucose 6-phosphate (R01600, EC 2.7.1.2). Catalysed by glucokinase: PSTEL_01200.
* alpha-D-Glucose <=> Dextrin. Dextrin + H2O <=> D-Glucose + Dextrin (R01791, EC 3.2.1.10). Catalysed by oligo-1,6-glucosidase: PSTEL_20945.
* alpha-D-Glucose 6-phosphate <=> alpha-D-Glucose. Protein N(pi)-phospho-L-histidine + D-Glucose <=> Protein histidine + alpha-D-Glucose 6-phosphate (R02738, EC 2.7.1.199). Catalysed by glucose PTS system EIICBA or EIICB component: PSTEL_08890, PSTEL_12195.
* CMP <=> Cytidine. CMP + H2O <=> Cytidine + Orthophosphate (R00511, EC 3.1.3.5, 3.1.3.-). Catalysed by 5'-nucleotidase: PSTEL_09815; 2',3'-cyclic-nucleotide 2'-phosphodiesterase / 3'-nucleotidase / 5'-nucleotidase: PSTEL_08495; pyrimidine 5'-nucleotidase: PSTEL_07250.
* Cytidine <=> Uridine. Cytidine + H2O <=> Uridine + Ammonia (R01878, EC 3.5.4.5). Catalysed by cytidine deaminase: PSTEL_13925, PSTEL_19720.
* Uracil <=> Cytosine. Cytosine + H2O <=> Uracil + Ammonia (R00974, EC 3.5.4.1). Catalysed by cytosine/creatinine deaminase: PSTEL_09305, PSTEL_09315.
* Cytidine <=> Cytosine. Cytidine + Orthophosphate <=> Cytosine + alpha-D-Ribose 1-phosphate (R02296, EC 2.4.2.2). Catalysed by pyrimidine-nucleoside phosphorylase: deoA; purine/pyrimidine-nucleoside phosphorylase: PSTEL_07025.
* CMP <=> Cytidine. ATP + Cytidine <=> ADP + CMP (R00513, EC 2.7.1.48). Catalysed by uridine kinase: PSTEL_01670.
* CMP <=> Cytidine. UTP + Cytidine <=> UDP + CMP (R00516). Catalysed by uridine kinase: PSTEL_01670.
* CMP <=> Cytidine. GTP + Cytidine <=> GDP + CMP (R00517, EC 2.7.1.48). Catalysed by uridine kinase: PSTEL_01670.
* CMP <=> Cytidine. dATP + Cytidine <=> dADP + CMP (R01548). Catalysed by uridine kinase: PSTEL_01670.
* CMP <=> Cytidine. dGTP + Cytidine <=> dGDP + CMP (R02091). Catalysed by uridine kinase: PSTEL_01670.
* CMP <=> Cytidine. dCTP + Cytidine <=> dCDP + CMP (R02371). Catalysed by uridine kinase: PSTEL_01670.
* CMP <=> Cytidine. dUTP + Cytidine <=> dUDP + CMP (R02372). Catalysed by uridine kinase: PSTEL_01670.
* CDP <=> CMP. ATP + CMP <=> ADP + CDP (R00512, EC 2.7.4.25). Catalysed by CMP/dCMP kinase: PSTEL_17605.
* dUDP <=> dUMP. ATP + dUMP <=> ADP + dUDP (R02098, EC 2.7.4.9). Catalysed by dTMP kinase: PSTEL_00100.
